AGORA 1.03 Serratia liquefaciens ATCC 27592: Transport, extracellular (part 2 of 2)
Organism: Serratia liquefaciens ATCC 27592
238 reactions and 301 genes.

- ATP [cytosol] + Glycyl-L-glutamate [extracellular space] + H2O [cytosol] → ADP [cytosol] + Glycyl-L-glutamate [cytosol] + H+ [cytosol] + phosphate [cytosol]. Glycyl-L-glutamate transport via ABC system, encoded by (g.210587.CDS.1994 or g.210587.CDS.1972 or g.210587.CDS.2687) or (g.210587.CDS.2769 or g.210587.CDS.2205 or g.210587.CDS.3586) or (g.210587.CDS.2373 or g.210587.CDS.2650) or (g.210587.CDS.2971 or g.210587.CDS.752 or g.210587.CDS.1086 or g.210587.CDS.458 or g.210587.CDS.600 or g.210587.CDS.3634 or g.210587.CDS.3865 or g.210587.CDS.2000) or (g.210587.CDS.1662 or g.210587.CDS.2789 or g.210587.CDS.2884 or g.210587.CDS.2839 or g.210587.CDS.2401 or g.210587.CDS.2127).
- Glycylleucine [extracellular space] + H+ [extracellular space] → Glycylleucine [cytosol] + H+ [cytosol]. Transport of Glycylleucine by the Apical Pept1 Amino Acid Transporters, encoded by (g.210587.CDS.1994 or g.210587.CDS.2687 or g.210587.CDS.1972) or (g.210587.CDS.3586 or g.210587.CDS.2205 or g.210587.CDS.2769) or (g.210587.CDS.2373 or g.210587.CDS.2650) or (g.210587.CDS.2000 or g.210587.CDS.3634 or g.210587.CDS.3865 or g.210587.CDS.600 or g.210587.CDS.458 or g.210587.CDS.1086 or g.210587.CDS.2971 or g.210587.CDS.752) or (g.210587.CDS.2127 or g.210587.CDS.2839 or g.210587.CDS.2401 or g.210587.CDS.2884 or g.210587.CDS.1662 or g.210587.CDS.2789).
- ATP [cytosol] + Glycyl-L-methionine [extracellular space] + H2O [cytosol] → ADP [cytosol] + Glycyl-L-methionine [cytosol] + H+ [cytosol] + phosphate [cytosol]. Glycyl-L-methionine transport via ABC system, encoded by (g.210587.CDS.1994 or g.210587.CDS.2687 or g.210587.CDS.1972) or (g.210587.CDS.2769 or g.210587.CDS.2205 or g.210587.CDS.3586) or (g.210587.CDS.2650 or g.210587.CDS.2373) or (g.210587.CDS.3865 or g.210587.CDS.3634 or g.210587.CDS.2000 or g.210587.CDS.600 or g.210587.CDS.458 or g.210587.CDS.2971 or g.210587.CDS.752 or g.210587.CDS.1086) or (g.210587.CDS.2884 or g.210587.CDS.2789 or g.210587.CDS.1662 or g.210587.CDS.2127 or g.210587.CDS.2401 or g.210587.CDS.2839).
- ATP [cytosol] + Glycylphenylalanine [extracellular space] + H2O [cytosol] → ADP [cytosol] + Glycylphenylalanine [cytosol] + H+ [cytosol] + phosphate [cytosol]. Glycyl-L-phenylalanine transport via ABC system, encoded by (g.210587.CDS.1994 or g.210587.CDS.1972 or g.210587.CDS.2687) or (g.210587.CDS.3586 or g.210587.CDS.2205 or g.210587.CDS.2769) or (g.210587.CDS.2650 or g.210587.CDS.2373) or (g.210587.CDS.600 or g.210587.CDS.2000 or g.210587.CDS.3634 or g.210587.CDS.3865 or g.210587.CDS.1086 or g.210587.CDS.752 or g.210587.CDS.2971 or g.210587.CDS.458) or (g.210587.CDS.2884 or g.210587.CDS.1662 or g.210587.CDS.2789 or g.210587.CDS.2127 or g.210587.CDS.2401 or g.210587.CDS.2839).
- ATP [cytosol] + Glycylproline [extracellular space] + H2O [cytosol] → ADP [cytosol] + Glycylproline [cytosol] + H+ [cytosol] + phosphate [cytosol]. Glycyl-L-proline transport via ABC system, encoded by (g.210587.CDS.1972 or g.210587.CDS.2687 or g.210587.CDS.1994) or (g.210587.CDS.2769 or g.210587.CDS.2205 or g.210587.CDS.3586) or (g.210587.CDS.2373 or g.210587.CDS.2650) or (g.210587.CDS.752 or g.210587.CDS.2971 or g.210587.CDS.1086 or g.210587.CDS.458 or g.210587.CDS.600 or g.210587.CDS.3865 or g.210587.CDS.3634 or g.210587.CDS.2000) or (g.210587.CDS.2789 or g.210587.CDS.1662 or g.210587.CDS.2884 or g.210587.CDS.2839 or g.210587.CDS.2401 or g.210587.CDS.2127).
- ATP [cytosol] + Glycyl-L-tyrosine [extracellular space] + H2O [cytosol] → ADP [cytosol] + Glycyl-L-tyrosine [cytosol] + H+ [cytosol] + phosphate [cytosol]. Glycyl-L-tyrosine transport via ABC system, encoded by (g.210587.CDS.1994 or g.210587.CDS.2687 or g.210587.CDS.1972) or (g.210587.CDS.2205 or g.210587.CDS.2769 or g.210587.CDS.3586) or (g.210587.CDS.2650 or g.210587.CDS.2373) or (g.210587.CDS.2000 or g.210587.CDS.3865 or g.210587.CDS.3634 or g.210587.CDS.600 or g.210587.CDS.458 or g.210587.CDS.1086 or g.210587.CDS.2971 or g.210587.CDS.752) or (g.210587.CDS.2127 or g.210587.CDS.2839 or g.210587.CDS.2401 or g.210587.CDS.2884 or g.210587.CDS.1662 or g.210587.CDS.2789).
- Glycine [extracellular space] + H+ [extracellular space] ⇌ Glycine [cytosol] + H+ [cytosol]. Glycine Reversible Transport via Proton Symport, encoded by g.210587.CDS.4771 or (g.210587.CDS.1630 or g.210587.CDS.2317).
- Reduced glutathione [extracellular space] → Reduced glutathione [cytosol]. glutathione transport, no gene assigned.
- Guanine [extracellular space] + H+ [extracellular space] → Guanine [cytosol] + H+ [cytosol]. guanine transport in via proton symport, no gene assigned.
- H2O [extracellular space] ⇌ H2O [cytosol]. H2O Transport via Diffusion, encoded by unknown gene.
- Hydrogen sulfide [extracellular space] ⇌ Hydrogen sulfide [cytosol]. h2s transport (diffusion), no gene assigned.
- H+ [extracellular space] + Hexadecanoate (n-C16:0) [extracellular space] → H+ [cytosol] + Hexadecanoate (n-C16:0) [cytosol]. Hexadecanoate transport via proton symport, encoded by g.210587.CDS.3267.
- ATP [cytosol] + H2O [cytosol] + hexanesulfonate [extracellular space] → ADP [cytosol] + H+ [cytosol] + hexanesulfonate [cytosol] + phosphate [cytosol]. hexanesulfonate transport via ABC system, encoded by (g.210587.CDS.1015 or g.210587.CDS.1189) and g.210587.CDS.1490 and g.210587.CDS.1591.
- ATP [cytosol] + H2O [cytosol] + Hg2+ [cytosol] → ADP [cytosol] + H+ [cytosol] + Hg2+ [extracellular space] + phosphate [cytosol]. Mercury (Hg+2) ABC transporter, encoded by g.210587.CDS.1956 or g.210587.CDS.848 or g.210587.CDS.894.
- H+ [cytosol] + histamium [cytosol] → H+ [extracellular space] + histamium [extracellular space]. Histamine transport out via proton symport, no gene assigned.
- ATP [cytosol] + H2O [cytosol] + L-histidine [extracellular space] → ADP [cytosol] + H+ [cytosol] + L-histidine [cytosol] + phosphate [cytosol]. L-histidine transport via ABC system (EC 3.6.3.21), encoded by (g.210587.CDS.2144 or g.210587.CDS.3016) or (g.210587.CDS.3746 or g.210587.CDS.2757) or g.210587.CDS.3671 or (g.210587.CDS.3278 or g.210587.CDS.2562).
- Hypoxanthine [extracellular space] → Hypoxanthine [cytosol]. Hypoxanthine transport irreversible, encoded by g.210587.CDS.1204 or g.210587.CDS.4022.
- ATP [cytosol] + H2O [cytosol] + L-isoleucine [extracellular space] → ADP [cytosol] + H+ [cytosol] + L-isoleucine [cytosol] + phosphate [cytosol]. L-isoleucine transport via ABC system, encoded by (g.210587.CDS.3710 or g.210587.CDS.232 or g.210587.CDS.2007) or g.210587.CDS.3103 or (g.210587.CDS.554 or g.210587.CDS.3492 or g.210587.CDS.2695) or (g.210587.CDS.628 or g.210587.CDS.3538 or g.210587.CDS.2141) or (g.210587.CDS.293 or g.210587.CDS.2493 or g.210587.CDS.3378).
- H+ [extracellular space] + L-isoleucine [extracellular space] ⇌ H+ [cytosol] + L-isoleucine [cytosol]. L-isoleucine reversible transport via proton symport, encoded by g.210587.CDS.405.
- H+ [extracellular space] + indole-3-acetate [extracellular space] ⇌ H+ [cytosol] + indole-3-acetate [cytosol]. Indole-3-acetate transport in via proton symport reversible, no gene assigned.
- H+ + Indolepyruvate ⇌ CO2 + indol-3-ylacetaldehyde in the cytosol. Indole-3-pyruvate decarboxylase (EC 4.1.1.43, 4.1.1.74), encoded by g.210587.CDS.3362.
- H+ [extracellular space] + myo-inositol [extracellular space] ⇌ H+ [cytosol] + myo-inositol [cytosol]. Transport of Inositol via Proton Symport, encoded by g.210587.CDS.4604.
- H+ [extracellular space] + Inosine [extracellular space] ⇌ H+ [cytosol] + Inosine [cytosol]. Inosine Transport in via Proton Symport, Reversible, encoded by g.210587.CDS.4686 or g.210587.CDS.14 or g.210587.CDS.3473.
- ATP [cytosol] + H2O [cytosol] + Isethionic acid [extracellular space] → ADP [cytosol] + H+ [cytosol] + Isethionic acid [cytosol] + phosphate [cytosol]. isethionate transport via ABC system, encoded by g.210587.CDS.1490 and g.210587.CDS.1591 and (g.210587.CDS.1189 or g.210587.CDS.1015).
- H+ [extracellular space] + Lactose [extracellular space] ⇌ H+ [cytosol] + Lactose [cytosol]. Lactose transport via proton symport, encoded by g.210587.CDS.3588.
- L-cysteate(1-) [extracellular space] + ATP [cytosol] + H2O [cytosol] → L-cysteate(1-) [cytosol] + ADP [cytosol] + H+ [cytosol] + phosphate [cytosol]. L-cysteate transport via ABC system, encoded by g.210587.CDS.1490 and g.210587.CDS.1591 and (g.210587.CDS.1189 or g.210587.CDS.1015).
- ATP [cytosol] + H2O [cytosol] + L-leucine [extracellular space] → ADP [cytosol] + H+ [cytosol] + L-leucine [cytosol] + phosphate [cytosol]. L-leucine transport via ABC system, encoded by (g.210587.CDS.2007 or g.210587.CDS.3710 or g.210587.CDS.232) or g.210587.CDS.3103 or (g.210587.CDS.554 or g.210587.CDS.3492 or g.210587.CDS.2695) or (g.210587.CDS.3538 or g.210587.CDS.628 or g.210587.CDS.2141) or (g.210587.CDS.3378 or g.210587.CDS.2493 or g.210587.CDS.293) or g.210587.CDS.413.
- H+ [extracellular space] + L-leucine [extracellular space] ⇌ H+ [cytosol] + L-leucine [cytosol]. L-leucine reversible transport via proton symport, encoded by g.210587.CDS.405.
- ATP [cytosol] + H2O [cytosol] + L-Lyxose [extracellular space] → ADP [cytosol] + H+ [cytosol] + L-Lyxose [cytosol] + phosphate [cytosol]. L-lyxose transport via ABC system, no gene assigned.
- ATP [cytosol] + H2O [cytosol] + Maltohexaose [extracellular space] → ADP [cytosol] + H+ [cytosol] + Maltohexaose [cytosol] + phosphate [cytosol]. maltohexaose transport via ABC system, encoded by g.210587.CDS.4297 or (g.210587.CDS.2183 or g.210587.CDS.2191 or g.210587.CDS.4572) or (g.210587.CDS.1902 or g.210587.CDS.4296 or g.210587.CDS.2840) or (g.210587.CDS.2665 or g.210587.CDS.2417 or g.210587.CDS.4401) or (g.210587.CDS.2291 or g.210587.CDS.4468).
- ATP [cytosol] + H2O [cytosol] + maltotriose [extracellular space] → ADP [cytosol] + H+ [cytosol] + maltotriose [cytosol] + phosphate [cytosol]. Maltotriose transport via ABC system (EC 3.6.3), encoded by g.210587.CDS.4297 or ((g.210587.CDS.4572 or g.210587.CDS.2183 or g.210587.CDS.2191) and (g.210587.CDS.1902 or g.210587.CDS.4296 or g.210587.CDS.2840) and (g.210587.CDS.4468 or g.210587.CDS.2291) and (g.210587.CDS.2665 or g.210587.CDS.4401 or g.210587.CDS.2417)).
- ATP [cytosol] + H2O [cytosol] + Maltose [extracellular space] → ADP [cytosol] + H+ [cytosol] + Maltose [cytosol] + phosphate [cytosol]. maltose transport via ABC system (EC 3.6.3.19), encoded by g.210587.CDS.4297 or (g.210587.CDS.2665 or g.210587.CDS.4401 or g.210587.CDS.2417) or (g.210587.CDS.2181 or g.210587.CDS.2690) or ((g.210587.CDS.4572 or g.210587.CDS.2183 or g.210587.CDS.2191) and (g.210587.CDS.2840 or g.210587.CDS.4296 or g.210587.CDS.1902) and (g.210587.CDS.4468 or g.210587.CDS.2291)).
- Maltose [extracellular space] + Phosphoenolpyruvate [cytosol] → Maltose 6-phosphate [cytosol] + pyruvate [cytosol]. maltose transport via PEP:Pyr PTS, encoded by g.210587.CDS.4297 or ((g.210587.CDS.2325 or g.210587.CDS.2234) and g.210587.CDS.3821 and unknown gene and (g.210587.CDS.2234 or g.210587.CDS.2325)).
- ATP [cytosol] + H2O [cytosol] + D-Mannose [extracellular space] → ADP [cytosol] + H+ [cytosol] + D-Mannose [cytosol] + phosphate [cytosol]. mannose transport via ABC transporter, no gene assigned.
- D-Mannose [extracellular space] + Phosphoenolpyruvate [cytosol] → D-Mannose 6-phosphate [cytosol] + pyruvate [cytosol]. D-mannose transport via PEP:Pyr PTS, encoded by g.210587.CDS.2273 or (unknown gene and (g.210587.CDS.3961 or g.210587.CDS.4347 or g.210587.CDS.2235) and g.210587.CDS.3821 and (g.210587.CDS.4757 or g.210587.CDS.2200) and (g.210587.CDS.3961 or g.210587.CDS.2235 or g.210587.CDS.4347)).
- ATP [cytosol] + H2O [cytosol] + L-methionyl-L-alanine [extracellular space] → ADP [cytosol] + H+ [cytosol] + L-methionyl-L-alanine [cytosol] + phosphate [cytosol]. L-methionyl-L-alanine transport via ABC system, encoded by (g.210587.CDS.1994 or g.210587.CDS.2687 or g.210587.CDS.1972) or (g.210587.CDS.2769 or g.210587.CDS.2205 or g.210587.CDS.3586) or (g.210587.CDS.2373 or g.210587.CDS.2650) or (g.210587.CDS.458 or g.210587.CDS.752 or g.210587.CDS.2971 or g.210587.CDS.1086 or g.210587.CDS.3634 or g.210587.CDS.3865 or g.210587.CDS.2000 or g.210587.CDS.600) or (g.210587.CDS.2839 or g.210587.CDS.2401 or g.210587.CDS.2127 or g.210587.CDS.1662 or g.210587.CDS.2789 or g.210587.CDS.2884).
- ATP [cytosol] + H2O [cytosol] + D-Methionine [extracellular space] → ADP [cytosol] + H+ [cytosol] + D-Methionine [cytosol] + phosphate [cytosol]. D-methionine transport via ABC system, encoded by unknown gene and (g.210587.CDS.1280 or g.210587.CDS.2995 or g.210587.CDS.900 or g.210587.CDS.945) and (g.210587.CDS.3849 or g.210587.CDS.1320).
- ATP [cytosol] + H2O [cytosol] + L-Methionine Sulfoxide [extracellular space] → ADP [cytosol] + H+ [cytosol] + L-Methionine Sulfoxide [cytosol] + phosphate [cytosol]. L-methionine S-oxide transport via ABC system, encoded by unknown gene and (g.210587.CDS.900 or g.210587.CDS.945 or g.210587.CDS.2995 or g.210587.CDS.1280) and (g.210587.CDS.3849 or g.210587.CDS.1320).
- L-Methionine Sulfoxide + Reduced thioredoxin ⇌ H2O + L-methionine + Oxidized thioredoxin in the cytosol. L-methionine-S-oxide reductase, reversible, encoded by g.210587.CDS.486.
- H+ [extracellular space] + L-methionine [extracellular space] ⇌ H+ [cytosol] + L-methionine [cytosol]. L-methionine reversible transport via proton symport, no gene assigned.
- ATP [cytosol] + H2O [cytosol] + L-methionine-R-sulfoxide [extracellular space] → ADP [cytosol] + H+ [cytosol] + L-methionine-R-sulfoxide [cytosol] + phosphate [cytosol]. L-methionine R-oxide transport via ABC system, encoded by unknown gene and (g.210587.CDS.3849 or g.210587.CDS.1320) and (g.210587.CDS.945 or g.210587.CDS.900 or g.210587.CDS.2995 or g.210587.CDS.1280).
- ATP [cytosol] + H2O [cytosol] + L-methionine [extracellular space] → ADP [cytosol] + H+ [cytosol] + L-methionine [cytosol] + phosphate [cytosol]. L-methionine transport via ABC system, encoded by unknown gene and (g.210587.CDS.1280 or g.210587.CDS.2995 or g.210587.CDS.945 or g.210587.CDS.900) and (g.210587.CDS.1320 or g.210587.CDS.3849).
- D-Mannitol [extracellular space] + Phosphoenolpyruvate [cytosol] → D-Mannitol 1-phosphate [cytosol] + pyruvate [cytosol]. mannitol transport via PEP:Pyr PTS, encoded by unknown gene and g.210587.CDS.858 and g.210587.CDS.3821 and g.210587.CDS.858 and g.210587.CDS.858.
- ATP [cytosol] + H2O [cytosol] + Mn2+ [extracellular space] → ADP [cytosol] + H+ [cytosol] + Mn2+ [cytosol] + phosphate [cytosol]. manganese transport via ABC system (EC 3.6.3.35), encoded by g.210587.CDS.2648 and g.210587.CDS.2376 and g.210587.CDS.2242 and g.210587.CDS.2465.
- H+ [extracellular space] + Mn2+ [extracellular space] → H+ [cytosol] + Mn2+ [cytosol]. manganese transport in via proton symport, encoded by g.210587.CDS.2896 or g.210587.CDS.1302.
- ATP [cytosol] + H2O [cytosol] + 3-(n-Morpholino)Propanesulfonic Acid [extracellular space] → ADP [cytosol] + H+ [cytosol] + 3-(n-Morpholino)Propanesulfonic Acid [cytosol] + phosphate [cytosol]. MOPS transport via ABC system, encoded by g.210587.CDS.1490 and g.210587.CDS.1591 and (g.210587.CDS.1189 or g.210587.CDS.1015).
- ATP [cytosol] + H2O [cytosol] + methanesulfonate [extracellular space] → ADP [cytosol] + H+ [cytosol] + methanesulfonate [cytosol] + phosphate [cytosol]. methanesulfonate transport via ABC system (periplasm), encoded by (g.210587.CDS.1189 or g.210587.CDS.1015) and g.210587.CDS.1490 and g.210587.CDS.1591.
- H+ [cytosol] + Nicotinate [cytosol] ⇌ H+ [extracellular space] + Nicotinate [extracellular space]. Nicotinic acid transport by proton symport reversible, no gene assigned.
- H+ [extracellular space] + Sodium [cytosol] → H+ [cytosol] + Sodium [extracellular space]. sodium transport out via proton antiport, encoded by g.210587.CDS.4704 or g.210587.CDS.388.
- Ammonium [extracellular space] ⇌ Ammonium [cytosol]. Transport of Ammonium ion, encoded by g.210587.CDS.919.
- ATP [cytosol] + H2O [cytosol] + nickel [extracellular space] → ADP [cytosol] + H+ [cytosol] + nickel [cytosol] + phosphate [cytosol]. nickel transport via ABC system (EC 3.6.3.24), encoded by g.210587.CDS.2030.
- NMN [extracellular space] → NMN [cytosol]. NMN permease, encoded by g.210587.CDS.1660.
- H+ [extracellular space] + Nitrate [extracellular space] → H+ [cytosol] + Nitrate [cytosol]. nitrate transport in via proton symport, encoded by g.210587.CDS.2856 or g.210587.CDS.2365 or g.210587.CDS.1486 or g.210587.CDS.156.
- O2 [extracellular space] ⇌ O2 [cytosol]. O2 Transport (Diffusion), encoded by unknown gene.
- H+ [extracellular space] + octadecanoate (n-C18:0) [extracellular space] → H+ [cytosol] + octadecanoate (n-C18:0) [cytosol]. Octadecanoate transport via proton symport, encoded by g.210587.CDS.3267.
- H+ [extracellular space] + phenylacetate [extracellular space] ⇌ H+ [cytosol] + phenylacetate [cytosol]. phenylacetate transport in via proton symporter, no gene assigned.
- ATP [cytosol] + H2O [cytosol] + Lead [cytosol] → ADP [cytosol] + H+ [cytosol] + Lead [extracellular space] + phosphate [cytosol]. Lead (Pb+2) ABC transporter, encoded by g.210587.CDS.894 or g.210587.CDS.848 or g.210587.CDS.1956.
- H+ [extracellular space] + L-phenylalanine [extracellular space] ⇌ H+ [cytosol] + L-phenylalanine [cytosol]. L-phenylalanine reversible transport via proton symport, encoded by (g.210587.CDS.2139 or g.210587.CDS.4105) and g.210587.CDS.3087.
- ATP [cytosol] + H2O [cytosol] + phosphate [extracellular space] → ADP [cytosol] + H+ [cytosol] + 2 phosphate [cytosol]. phosphate transport via ABC system (EC 3.6.3.27), encoded by (g.210587.CDS.353 or g.210587.CDS.4707) and (g.210587.CDS.3351 or g.210587.CDS.4000) and (g.210587.CDS.4377 or g.210587.CDS.3133) and (g.210587.CDS.4601 or g.210587.CDS.3432).
- H+ [extracellular space] + phosphate [extracellular space] ⇌ H+ [cytosol] + phosphate [cytosol]. Transport of Orthophosphate, encoded by g.210587.CDS.4050 or g.210587.CDS.2378.
- 3 Sodium [extracellular space] + phosphate [extracellular space] → 3 Sodium [cytosol] + phosphate [cytosol]. PIt7ir, encoded by g.210587.CDS.3905.
- Sodium [extracellular space] + (R)-Pantothenate [extracellular space] → Sodium [cytosol] + (R)-Pantothenate [cytosol]. Pantothenate sodium symporter, encoded by g.210587.CDS.4740.
- H+ [cytosol] + Diphosphate [cytosol] → H+ [extracellular space] + Diphosphate [extracellular space]. Diphosphate export via proton symport, encoded by g.210587.CDS.4050 or g.210587.CDS.2378.
- H+ [extracellular space] + Phenylpropanoate [extracellular space] ⇌ H+ [cytosol] + Phenylpropanoate [cytosol]. 3-phenylpropionate transport via proton symport, reversible, encoded by g.210587.CDS.2907.
- L-proline [extracellular space] ⇌ L-proline [cytosol]. Transport of Proline via Pat4, encoded by g.210587.CDS.2156 or g.210587.CDS.4270 or g.210587.CDS.4690 or g.210587.CDS.4752 or g.210587.CDS.1829 or g.210587.CDS.265.
- ATP [cytosol] + H2O [cytosol] + L-proline [extracellular space] → ADP [cytosol] + H+ [cytosol] + phosphate [cytosol] + L-proline [cytosol]. L-proline transport via ABC system, encoded by (g.210587.CDS.1389 or g.210587.CDS.3542) or (g.210587.CDS.3770 or g.210587.CDS.3462).
- H+ [extracellular space] + L-proline [extracellular space] → H+ [cytosol] + L-proline [cytosol]. L proline transport in via proton symport, no gene assigned.
- Sodium [extracellular space] + L-proline [extracellular space] → Sodium [cytosol] + L-proline [cytosol]. Na+/Proline-L Symporter, encoded by g.210587.CDS.3648.
- ATP [cytosol] + H2O [cytosol] + Pyridoxamine [extracellular space] → ADP [cytosol] + H+ [cytosol] + phosphate [cytosol] + Pyridoxamine [cytosol]. Pyridoxamine transport via ECF transporter, no gene assigned.
- ATP [cytosol] + H2O [cytosol] + Pyridoxine [extracellular space] → ADP [cytosol] + H+ [cytosol] + phosphate [cytosol] + Pyridoxine [cytosol]. Pyridoxine transport via ECF transporter, no gene assigned.
- ATP [cytosol] + H2O [cytosol] + Pyridoxal [extracellular space] → ADP [cytosol] + H+ [cytosol] + phosphate [cytosol] + Pyridoxal [cytosol]. Pyridoxal transport via ECF transporter, no gene assigned.
- Phosphoenolpyruvate [cytosol] + Salicin [extracellular space] → pyruvate [cytosol] + Salicin 6-phosphate [cytosol]. salicin transport via PEP:Pyr PTS, encoded by (g.210587.CDS.2252 or g.210587.CDS.546) and g.210587.CDS.3821 and (g.210587.CDS.2252 or g.210587.CDS.546) and unknown gene and (g.210587.CDS.546 or g.210587.CDS.2252).
- Phosphoenolpyruvate [cytosol] + D-glucitol [extracellular space] → pyruvate [cytosol] + D-Sorbitol 6-phosphate [cytosol]. D sorbitol transport via PEPPyr PTS, encoded by unknown gene and g.210587.CDS.3417 and g.210587.CDS.3549 and g.210587.CDS.3786 and g.210587.CDS.3821.
- H+ [extracellular space] + L-serine [extracellular space] ⇌ H+ [cytosol] + L-serine [cytosol]. L-serine reversible transport via proton symport, encoded by (g.210587.CDS.1630 or g.210587.CDS.2317) or (g.210587.CDS.1780 or g.210587.CDS.1965).
- H+ [extracellular space] + sulfate [extracellular space] ⇌ H+ [cytosol] + sulfate [cytosol]. sulfate transport in via proton symport, no gene assigned.
- H+ [cytosol] + serotonin(1+) [cytosol] → H+ [extracellular space] + serotonin(1+) [extracellular space]. Dopamine transport out via proton symport, no gene assigned.
- Phosphoenolpyruvate [cytosol] + Sucrose [extracellular space] → pyruvate [cytosol] + Sucrose 6-phosphate [cytosol]. sucrose transport via PEP:Pyr PTS, encoded by unknown gene and g.210587.CDS.3821 and g.210587.CDS.4072 and g.210587.CDS.4072.
- ATP [cytosol] + H2O [cytosol] + sulfoacetate [extracellular space] → ADP [cytosol] + H+ [cytosol] + phosphate [cytosol] + sulfoacetate [cytosol]. sulfoacetate transport via ABC system, encoded by g.210587.CDS.1490 and g.210587.CDS.1591 and (g.210587.CDS.1189 or g.210587.CDS.1015).
- ATP [cytosol] + H2O [cytosol] + sulfate [extracellular space] → ADP [cytosol] + H+ [cytosol] + phosphate [cytosol] + sulfate [cytosol]. sulfate transport via ABC system (EC 3.6.3.25), encoded by g.210587.CDS.3550 or (g.210587.CDS.3155 and g.210587.CDS.2969 and g.210587.CDS.3078 and g.210587.CDS.3314).
- ATP [cytosol] + H2O [cytosol] + Taurine [extracellular space] → ADP [cytosol] + H+ [cytosol] + phosphate [cytosol] + Taurine [cytosol]. taurine transport via ABC system (EC 3.6.3.36), encoded by ((g.210587.CDS.1189 or g.210587.CDS.1015) and g.210587.CDS.1591 and g.210587.CDS.1490) or g.210587.CDS.4409 or g.210587.CDS.4269 or g.210587.CDS.4523.
- H+ [extracellular space] + Thymidine [extracellular space] ⇌ H+ [cytosol] + Thymidine [cytosol]. Thymidine Transport in via Proton Symport Reversible, encoded by g.210587.CDS.3473 or g.210587.CDS.4686 or g.210587.CDS.14.
- ATP [cytosol] + H2O [cytosol] + Thiamin [extracellular space] → ADP [cytosol] + H+ [cytosol] + phosphate [cytosol] + Thiamin [cytosol]. thiamine transport via ABC system, encoded by (g.210587.CDS.27 or g.210587.CDS.3949) and g.210587.CDS.681 and g.210587.CDS.338.
- H+ [cytosol] + Thiamin [extracellular space] ⇌ H+ [extracellular space] + Thiamin [cytosol]. Thiamine Transport in via Proton Antiport, encoded by g.210587.CDS.481 or g.210587.CDS.4511.
- H+ [extracellular space] + L-threonine [extracellular space] ⇌ H+ [cytosol] + L-threonine [cytosol]. L-threonine reversible transport via proton symport, no gene assigned.
- Phosphoenolpyruvate [cytosol] + Trehalose [extracellular space] → pyruvate [cytosol] + alpha,alpha-Trehalose 6-phosphate [cytosol]. trehalose transport via PEP:Pyr PTS (EC 2.7.1.69), encoded by g.210587.CDS.3821 and unknown gene and g.210587.CDS.469 and g.210587.CDS.469.
- H+ [extracellular space] + L-tryptophan [extracellular space] ⇌ H+ [cytosol] + L-tryptophan [cytosol]. L-tryptophan reversible transport via proton symport, encoded by g.210587.CDS.3023 or (g.210587.CDS.4105 or g.210587.CDS.2139).
- H+ [cytosol] + tryptaminium [cytosol] → H+ [extracellular space] + tryptaminium [extracellular space]. Tryptamine transport out via proton symport, no gene assigned.
- ATP [cytosol] + H2O [cytosol] + thiosulfate(2-) [extracellular space] → ADP [cytosol] + H+ [cytosol] + phosphate [cytosol] + thiosulfate(2-) [cytosol]. thiosulfate transport via ABC system (EC 3.6.3.25), encoded by g.210587.CDS.3078 or g.210587.CDS.3155.
- H+ [extracellular space] + tetradecanoate (n-C14:0) [extracellular space] → H+ [cytosol] + tetradecanoate (n-C14:0) [cytosol]. Tetradecanoate transport via proton symport, encoded by g.210587.CDS.3267.
- H+ [extracellular space] + tyraminium [extracellular space] ⇌ H+ [cytosol] + tyraminium [cytosol]. Tyramine transport in via proton symport reversible, no gene assigned.
- H+ [extracellular space] + L-tyrosine [extracellular space] ⇌ H+ [cytosol] + L-tyrosine [cytosol]. L-tyrosine reversible transport via proton symport, encoded by (g.210587.CDS.2139 or g.210587.CDS.4105) or (g.210587.CDS.4210 or g.210587.CDS.3100).
- H+ [extracellular space] + uracil [extracellular space] → H+ [cytosol] + uracil [cytosol]. uracil transport in via proton symport, encoded by (g.210587.CDS.4511 or g.210587.CDS.481) or (g.210587.CDS.1381 or g.210587.CDS.3694).
- Urea [extracellular space] ⇌ Urea [cytosol]. Urea Transport via Facilitate Diffusion, no gene assigned.
- H+ [extracellular space] + Uridine [extracellular space] ⇌ H+ [cytosol] + Uridine [cytosol]. Uridine Transport in via Proton Symport Reversible, encoded by g.210587.CDS.4686 or g.210587.CDS.14 or g.210587.CDS.3473.
- ATP [cytosol] + H2O [cytosol] + L-valine [extracellular space] → ADP [cytosol] + H+ [cytosol] + phosphate [cytosol] + L-valine [cytosol]. L-valine transport via ABC system, encoded by (g.210587.CDS.3710 or g.210587.CDS.232 or g.210587.CDS.2007) or g.210587.CDS.3103 or (g.210587.CDS.3492 or g.210587.CDS.2695 or g.210587.CDS.554) or (g.210587.CDS.3538 or g.210587.CDS.628 or g.210587.CDS.2141) or (g.210587.CDS.293 or g.210587.CDS.2493 or g.210587.CDS.3378).
- H+ [extracellular space] + L-valine [extracellular space] ⇌ H+ [cytosol] + L-valine [cytosol]. L-valine reversible transport via proton symport, encoded by g.210587.CDS.405.
- H+ [extracellular space] + Xanthine [extracellular space] → H+ [cytosol] + Xanthine [cytosol]. xanthine transport in via proton symport, encoded by g.210587.CDS.684 or g.210587.CDS.4505.
- H+ [extracellular space] + xanthosine [extracellular space] ⇌ H+ [cytosol] + xanthosine [cytosol]. Xanthosine transport via proton symport (periplasm), encoded by g.210587.CDS.4482.
- ATP [cytosol] + H2O [cytosol] + aldehydo-D-xylose [extracellular space] → ADP [cytosol] + H+ [cytosol] + phosphate [cytosol] + aldehydo-D-xylose [cytosol]. D-xylose transport via ABC system, encoded by g.210587.CDS.626 and g.210587.CDS.525 and unknown gene.
- aldehydo-D-xylose [extracellular space] ⇌ aldehydo-D-xylose [cytosol]. D-Xylose Reversible Transport, encoded by g.210587.CDS.1364.
- L-glutamate(1-) [extracellular space] + Sodium [extracellular space] → L-glutamate(1-) [cytosol] + Sodium [cytosol]. Major Facilitator (Mfs) Tcdb:2.A.18.6.3, encoded by g.210587.CDS.3993.
- Chloride [extracellular space] ⇌ Chloride [cytosol]. Major Facilitator(MFS) TCDB:2.A.1.14.6, encoded by g.210587.CDS.3597.
- 1,5-Diaminopentane [cytosol] + H+ [extracellular space] + L-lysinium(1+) [extracellular space] ⇌ 1,5-Diaminopentane [extracellular space] + H+ [cytosol] + L-lysinium(1+) [cytosol]. Lysine/Cadaverine antiporter, encoded by g.210587.CDS.3272.
- H+ [extracellular space] + L-lysinium(1+) [extracellular space] ⇌ H+ [cytosol] + L-lysinium(1+) [cytosol]. L-lysine reversible transport via proton symport, encoded by g.210587.CDS.3738.
- H+ [extracellular space] + L-lysinium(1+) [cytosol] → H+ [cytosol] + L-lysinium(1+) [extracellular space]. L-lysine transport out via proton antiport (cytoplasm to extracellular), encoded by g.210587.CDS.4460 or g.210587.CDS.779 or g.210587.CDS.1309 or g.210587.CDS.3601.
- ATP [cytosol] + H2O [cytosol] + L-lysinium(1+) [extracellular space] → ADP [cytosol] + H+ [cytosol] + L-lysinium(1+) [cytosol] + phosphate [cytosol]. L-lysine transport via ABC system (EC 3.6.3.21), encoded by g.210587.CDS.1481 or g.210587.CDS.3537.
- ATP [cytosol] + Cu2+ [extracellular space] + H2O [cytosol] → ADP [cytosol] + Cu2+ [cytosol] + H+ [cytosol] + phosphate [cytosol]. Copper transport via ABC system (EC 3.6.3.4), encoded by g.210587.CDS.894 or g.210587.CDS.1956 or g.210587.CDS.848.
- ATP [cytosol] + Cu2+ [cytosol] + H2O [cytosol] → ADP [cytosol] + Cu2+ [extracellular space] + H+ [cytosol] + phosphate [cytosol]. Copper export via ATPase (EC 3.6.3, 3.6.3.4), encoded by g.210587.CDS.894 or g.210587.CDS.1956 or g.210587.CDS.848.
- ATP [cytosol] + H2O [cytosol] + magnesium [extracellular space] → ADP [cytosol] + H+ [cytosol] + magnesium [cytosol] + phosphate [cytosol]. magnesium transport via ABC system (EC 3.6.3.2), encoded by unknown gene.
- magnesium [cytosol] ⇌ magnesium [extracellular space]. magnesium transport in/out via permease (no H+), encoded by (g.210587.CDS.2257 or g.210587.CDS.3580) or (g.210587.CDS.1957 or g.210587.CDS.663 or g.210587.CDS.1366 or g.210587.CDS.2118).
- H+ [extracellular space] + Nitrite [extracellular space] ⇌ H+ [cytosol] + Nitrite [cytosol]. nitrite transport in via proton symport, reversible, encoded by g.210587.CDS.1486 or g.210587.CDS.156 or g.210587.CDS.2365 or g.210587.CDS.2856.
- Nitrite [cytosol] + Nitrate [extracellular space] → Nitrite [extracellular space] + Nitrate [cytosol]. nitrate transport in via nitrite antiport, no gene assigned.
- propionate [cytosol] → propionate [extracellular space]. propionate transporter, irreversible, no gene assigned.
- H+ [extracellular space] + propionate [extracellular space] → H+ [cytosol] + propionate [cytosol]. propionate transport in via proton symport irreversible, no gene assigned.
- H+ [cytosol] + propionate [cytosol] ⇌ H+ [extracellular space] + propionate [extracellular space]. Propionate transport via proton symport reversible, no gene assigned.
- ATP [cytosol] + H2O [cytosol] + D-ribose [cytosol] → ADP [cytosol] + H+ [cytosol] + phosphate [cytosol] + D-ribose [extracellular space]. D-ribose transport out via ABC system, encoded by g.210587.CDS.4665 and (g.210587.CDS.4484 or g.210587.CDS.3199 or g.210587.CDS.4508 or g.210587.CDS.787 or g.210587.CDS.902) and (g.210587.CDS.386 or g.210587.CDS.3466 or g.210587.CDS.4398 or g.210587.CDS.4587 or g.210587.CDS.1569 or g.210587.CDS.4438) and g.210587.CDS.4094.
- ATP [cytosol] + H2O [cytosol] + D-ribose [extracellular space] → ADP [cytosol] + H+ [cytosol] + phosphate [cytosol] + D-ribose [cytosol]. D-ribose transport via ABC system (EC 3.6.3.17), encoded by g.210587.CDS.4665 and (g.210587.CDS.4484 or g.210587.CDS.902 or g.210587.CDS.3199 or g.210587.CDS.4508 or g.210587.CDS.787) and (g.210587.CDS.4587 or g.210587.CDS.1569 or g.210587.CDS.4438 or g.210587.CDS.386 or g.210587.CDS.4398 or g.210587.CDS.3466) and g.210587.CDS.4094.
- ATP [cytosol] + H2O [cytosol] + Spermidine [extracellular space] → ADP [cytosol] + H+ [cytosol] + phosphate [cytosol] + Spermidine [cytosol]. spermidine transport via ABC system (EC 3.6.3.31), encoded by g.210587.CDS.2968 and g.210587.CDS.1324 and g.210587.CDS.3869 and g.210587.CDS.3766 and g.210587.CDS.1415 and g.210587.CDS.3635 and g.210587.CDS.1641.
- Spermidine [cytosol] → Spermidine [extracellular space]. spermidine excretion (cytosol to extracellular), no gene assigned.